L-arginine degradation VI (arginase 2 pathway) in an organism or community that the file does not name
Subsystem of agita_genomic (mishakula-group/Dechloromonas_agitata_GSM), a genome-scale metabolic model of an organism or community that the file does not name. It holds 5 reactions and 3 genes.

1. proline oxidase (rxn13741_c0), EC 1.5.5.2
   L-Proline-c0 + Ubiquinone-8-c0 → H+-c0 + 1-Pyrroline-5-carboxylate + Ubiquinol-8-c0  (cytosol)
   Genes: NZ_KI912532_1_2922959_2919417

2. L-Arginine amidinohydrolase (ARGN), EC 3.5.3.1
   H2O-c0 + L-Arginine-c0 → Ornithine-c0 + Urea-c0  (cytosol)

3. L-Ornithine:2-oxo-acid aminotransferase (ORNTA), EC 2.6.1.13
   2-Oxoglutarate-c0 + Ornithine-c0 ⇌ L-Glutamate-c0 + L-Glutamate5-semialdehyde-c0  (cytosol)
   Genes: NZ_KI912532_1_2079632_2080759 or NZ_KI912532_1_2560438_2559278

4. R03314 (G5SADrm)
   L-Glutamate5-semialdehyde-c0 → H2O-c0 + H+-c0 + 1-Pyrroline-5-carboxylate  (cytosol)

5. L-ornithine:2-oxoglutarate aminotransferase (rxn00468_c0), EC 2.6.1.13
   2-Oxoglutarate-c0 + Ornithine-c0 → H2O-c0 + H+-c0 + L-Glutamate-c0 + 3,4-Dihydro-2H-Pyrrole-2-carboxylate-c0  (cytosol)
   Genes: NZ_KI912532_1_2079632_2080759 or NZ_KI912532_1_2560438_2559278